712411.0 (lanl/friendlyNets): Citrate cycle (TCA cycle)
Organism: Olsenella sp. oral taxon 807
7 reactions and 4 genes.
The model file names no subsystems; reactions are grouped by the subsystem or pathway that their identifiers have in BiGG, VMH, KEGG or MetaCyc, so a group may be only a fragment of its pathway.

1. (S)-malate hydro-lyase (fumarate-forming), EC 4.2.1.2
   L-Malate <=> H2O + Fumarate  (cytosol)
   Genes: WP_050340788.1

2. Isocitrate:NADP+ oxidoreductase (decarboxylating), EC 1.1.1.42
   Isocitrate + NADP <=> NADPH + H+ + Oxalosuccinate  (cytosol)
   Genes: WP_050343872.1

3. oxalosuccinate carboxy-lyase (2-oxoglutarate-forming), EC 1.1.1.42, 4.1.1.-
   Oxalosuccinate + H+ => 2-Oxoglutarate + CO2  (cytosol)
   Genes: WP_050343872.1

4. isocitrate hydro-lyase (cis-aconitate-forming), EC 4.2.1.3
   Isocitrate <=> cis-Aconitate + H2O  (cytosol)
   Genes: WP_050344278.1

5. citrate hydro-lyase (cis-aconitate-forming), EC 4.2.1.3, 4.2.1.4
   Citrate <=> H2O + cis-Aconitate  (cytosol)
   Genes: WP_050344278.1

6. acetyl-CoA:oxaloacetate C-acetyltransferase (thioester-hydrolysing), EC 2.3.3.1, 2.3.3.16, 2.3.3.3
   H2O + Acetyl-CoA + Oxaloacetate => CoA + H+ + Citrate  (cytosol)
   Genes: WP_050344056.1

7. Succinate:CoA ligase (ADP-forming), EC 6.2.1.5
   ATP + CoA + Succinate => ADP + Phosphate + Succinyl-CoA  (cytosol)